AGORA2 Escherichia coli MS 85 1: Unassigned
Organism: Escherichia coli MS 85 1
5 reactions and 8 genes.

1. Propanoate:CoA ligase (AMP-forming) irreversible (r0318i)
   ATP + H+ + Propionate => Propinol adenylate + Diphosphate  (cytosol)
   Genes: WP_000078239.1 or HMPREF9350_RS10685

2. Propinol Adenylate:Coa Ligase (AMP-Forming) Ec:6.2.1.17 Ec:6.2.1.1 (r0220)
   Propinol adenylate + CoA <=> AMP + H+ + Propanoyl-CoA  (cytosol)
   Genes: HMPREF9350_RS10685 or WP_000078239.1

3. ATP:(R)-Glycerate 3-Phosphotransferase Ec:2.7.1.31 (r0339)
   ATP + D-glycerate => 3-Phospho-D-glycerate + ADP + H+  (cytosol)
   Genes: (HMPREF9350_RS17115 or WP_001299453.1) or (HMPREF9350_RS18910 or WP_000789751.1 or HMPREF9350_RS22050)

4. Isocitrate:NADP+ Oxidoreductase (Decarboxylating) Ec:1.1.1.42 (r0422)
   Isocitrate + NADP+ <=> oxalatosuccinate(3-) + H+ + NADPH  (cytosol)
   Genes: HMPREF9350_RS11095

5. Oxalosuccinate:NADP+ Oxidoreductase (Decarboxylating) Ec:1.1.1.42 (r0082)
   oxalatosuccinate(3-) + H+ => 2-Oxoglutarate + CO2  (cytosol)
   Genes: HMPREF9350_RS11095